AGORA 1.03 Megamonas funiformis YIT 11815: Pyrimidine synthesis
Organism: Megamonas funiformis YIT 11815
14 reactions and 14 genes.

1. Carbamoyl-Phosphate Synthase (Glutamine-Hydrolysing), EC 6.3.5.5
   2 ATP + L-glutamine + H2O + Bicarbonate → 2 ADP + Carbamoyl phosphate + L-glutamate(1-) + 2 H+ + phosphate  (cytosol)
   Genes: 742816.3.peg.2248 or 742816.3.peg.2249

2. aspartate carbamoyltransferase, EC 2.1.3.2
   L-aspartate(1-) + Carbamoyl phosphate → N-Carbamoyl-L-aspartate + H+ + phosphate  (cytosol)
   Genes: 742816.3.peg.2246

3. Dihydroorotase, EC 3.5.2.3
   (S)-dihydroorotate + H2O ⇌ N-Carbamoyl-L-aspartate + H+  (cytosol)
   Genes: 742816.3.peg.1123 or 742816.3.peg.2247

4. CTP Synthase (Glutamine), EC 6.3.4.2
   ATP + L-glutamine + H2O + UTP → ADP + CTP + L-glutamate(1-) + 2 H+ + phosphate  (cytosol)
   Genes: 742816.3.peg.1307

5. dihydoorotic acid dehydrogenase (quinone8)
   (S)-dihydroorotate + Ubiquinone-8 → Orotate + Ubiquinol-8  (cytosol)
   Genes: 742816.3.peg.1120 or 742816.3.peg.1121

6. Orotidine-5-phosphate pyrophosphate phosphoribosyltransferase
   Orotate + 5-Phospho-alpha-D-ribose 1-diphosphate → Orotidine 5-phosphate + Diphosphate  (cytosol)
   Genes: 742816.3.peg.2251

7. Orotidine-5-Phosphate Decarboxylase, EC 4.1.1.23
   H+ + Orotidine 5-phosphate → CO2 + UMP  (cytosol)
   Genes: 742816.3.peg.2250

8. dihydroorotic acid (menaquinone-8)
   (S)-dihydroorotate + Menaquinone 8 → Menaquinol 8 + Orotate  (cytosol)
   Genes: 742816.3.peg.1120 or 742816.3.peg.1121

9. thymidine kinase GTPThymidine
   GTP + Thymidine → dTMP + GDP + H+  (cytosol)

10. Uridine Kinase (ATP:Uridine), EC 2.7.1.213, 2.7.1.48
   ATP + Uridine → ADP + H+ + UMP  (cytosol)
   Genes: g.27486.CDS.483

11. uridine kinase (GTP:Uridine), EC 2.7.1.48
   GTP + Uridine → GDP + H+ + UMP  (cytosol)
   Genes: g.27486.CDS.483

12. Urik3, EC 2.7.1.48
   ITP(3-) + Uridine → H+ + IDP(3-) + UMP  (cytosol)
   Genes: g.27486.CDS.483

13. uridine kinase (dTTP:Uridine)
   dTTP + Uridine → dTDP + H+ + UMP  (cytosol)

14. yUMP synthetase
   alpha-D-Ribose 5-phosphate + uracil ⇌ H2O + Pseudouridine 5-phosphate  (cytosol)
   Genes: (g.27486.CDS.1214 and g.27486.CDS.428) or unknown genes and g.27486.CDS.473 and unknown gene)

Genes: 742816.3.peg.2246, 742816.3.peg.2248, 742816.3.peg.2249, 742816.3.peg.1307, 742816.3.peg.1120, 742816.3.peg.1121, 742816.3.peg.1123, 742816.3.peg.2247, 742816.3.peg.2250, 742816.3.peg.2251, g.27486.CDS.483, g.27486.CDS.1214, g.27486.CDS.428, g.27486.CDS.473